Pathway: Microbial metabolism in diverse environments - Microbacterium aurum (part 2 of 2)
KEGG pathway maur01120
Organism: Microbacterium aurum (Prokaryotes > Bacteria > Actinomycetota > Microbacterium)
Projected from a reference pathway through KEGG orthologs, so not all of it need apply to this organism.

## Further reactions
* 4-Aminobutanoate <=> Succinate semialdehyde. 4-Aminobutanoate + 2-Oxoglutarate <=> Succinate semialdehyde + L-Glutamate (R01648, EC 2.6.1.19). Catalysed by 4-aminobutyrate aminotransferase / (S)-3-amino-2-methylpropionate transaminase / 5-aminovalerate transaminase: BOH66_04500.
* L-Glutamate <=> L-Glutamyl-tRNA(Glu). tRNA(Glu) + L-Glutamate + ATP <=> L-Glutamyl-tRNA(Glu) + Diphosphate + AMP (R05578, EC 6.1.1.17). Catalysed by glutamyl-tRNA synthetase: BOH66_08215.
* L-Glutamyl-tRNA(Glu) <=> (S)-4-Amino-5-oxopentanoate. L-Glutamyl-tRNA(Glu) + NADPH + H+ <=> (S)-4-Amino-5-oxopentanoate + tRNA(Glu) + NADP+ (R04109, EC 1.2.1.70). Catalysed by glutamyl-tRNA reductase: BOH66_06715.
* (S)-4-Amino-5-oxopentanoate <=> 5-Aminolevulinate. 5-Aminolevulinate <=> (S)-4-Amino-5-oxopentanoate (R02272, EC 5.4.3.8). Catalysed by glutamate-1-semialdehyde 2,1-aminomutase: BOH66_02995, BOH66_06755.
* 5-Aminolevulinate <=> Porphobilinogen. 2 5-Aminolevulinate <=> Porphobilinogen + 2 H2O (R00036, EC 4.2.1.24). Catalysed by porphobilinogen synthase: BOH66_06750.
* Porphobilinogen <=> Hydroxymethylbilane. 4 Porphobilinogen + H2O <=> Hydroxymethylbilane + 4 Ammonia (R00084, EC 2.5.1.61). Catalysed by hydroxymethylbilane synthase: BOH66_06740.
* Hydroxymethylbilane <=> Uroporphyrinogen III. Hydroxymethylbilane <=> Uroporphyrinogen III + H2O (R03165, EC 4.2.1.75). Catalysed by uroporphyrinogen-III synthase: BOH66_01760, BOH66_05770, BOH66_06745.
* Uroporphyrinogen III <=> Precorrin 2. 2 S-Adenosyl-L-methionine + Uroporphyrinogen III <=> 2 S-Adenosyl-L-homocysteine + Precorrin 2 (R03194, EC 2.1.1.107). Catalysed by uroporphyrin-III C-methyltransferase / precorrin-2 dehydrogenase / sirohydrochlorin ferrochelatase: BOH66_05775.
* Precorrin 2 <=> Sirohydrochlorin. Precorrin 2 + NAD+ <=> Sirohydrochlorin + NADH + H+ (R03947, EC 1.3.1.76). Catalysed by uroporphyrin-III C-methyltransferase / precorrin-2 dehydrogenase / sirohydrochlorin ferrochelatase: BOH66_05775.
* Isocitrate <=> Glyoxylate. Isocitrate <=> Succinate + Glyoxylate (R00479, EC 4.1.3.1). Catalysed by isocitrate/methylisocitrate lyase: BOH66_04450.
* 3-Phospho-D-glycerate <=> 3-Phosphonooxypyruvate. 3-Phospho-D-glycerate + NAD+ <=> 3-Phosphonooxypyruvate + NADH + H+ (R01513, EC 1.1.1.95). Catalysed by D-3-phosphoglycerate dehydrogenase / 2-oxoglutarate reductase: BOH66_08170, BOH66_14815.
* D-Fructose 6-phosphate <=> D-Erythrose 4-phosphate. D-Fructose 6-phosphate + Orthophosphate <=> Acetyl phosphate + D-Erythrose 4-phosphate + H2O (R00761, EC 4.1.2.22). Catalysed by xylulose-5-phosphate/fructose-6-phosphate phosphoketolase: BOH66_00275.
* D-Fructose 6-phosphate <=> D-Fructose 1,6-bisphosphate. Diphosphate + D-Fructose 6-phosphate <=> Orthophosphate + D-Fructose 1,6-bisphosphate (R00764, EC 2.7.1.90). Catalysed by ATP-dependent phosphofructokinase / diphosphate-dependent phosphofructokinase: BOH66_12015.
* D-Ribose 5-phosphate <=> 5-Phospho-alpha-D-ribose 1-diphosphate. ATP + D-Ribose 5-phosphate <=> AMP + 5-Phospho-alpha-D-ribose 1-diphosphate (R01049, EC 2.7.6.1). Catalysed by ribose-phosphate pyrophosphokinase: BOH66_06825.
* L-Serine <=> O-Acetyl-L-serine. L-Serine + Acetyl-CoA <=> O-Acetyl-L-serine + CoA (R00586, EC 2.3.1.30). Catalysed by serine O-acetyltransferase: BOH66_12330.
* Hydrogen sulfide + O-Acetyl-L-serine <=> Acetate + L-Cysteine. O-Acetyl-L-serine + Hydrogen sulfide <=> L-Cysteine + Acetate (R00897, EC 2.5.1.47). Catalysed by cysteine synthase: BOH66_12320, BOH66_12325.
* L-Serine <=> 5,10-Methylenetetrahydromethanopterin. L-Serine + 5,6,7,8-Tetrahydromethanopterin <=> 5,10-Methylenetetrahydromethanopterin + Glycine + H2O (R09099, EC 2.1.2.1). Catalysed by glycine hydroxymethyltransferase: BOH66_13375.
* 2-Phospho-D-glycerate <=> 3-Phospho-D-glycerate (R01518, EC 5.4.2.11). Catalysed by 2,3-bisphosphoglycerate-dependent phosphoglycerate mutase: BOH66_05565.
* alpha-D-Glucose 6-phosphate <=> beta-D-Fructose 6-phosphate (R02740, EC 5.3.1.9). Catalysed by glucose-6-phosphate isomerase: BOH66_03825, BOH66_10720; glucose-6-phosphate isomerase, archaeal: BOH66_02965.
* Phenol <=> Catechol. Phenol + Oxygen + NADPH + H+ <=> Catechol + NADP+ + H2O (R00815, EC 1.14.13.7). Catalysed by phenol 2-monooxygenase (NADPH): BOH66_13300.
* 3,4-Dihydroxybenzoate <=> 4-Carboxy-2-hydroxymuconate semialdehyde. 3,4-Dihydroxybenzoate + Oxygen <=> 4-Carboxy-2-hydroxymuconate semialdehyde (R01632, EC 1.13.11.8). Catalysed by protocatechuate 4,5-dioxygenase, alpha chain: BOH66_06360; protocatechuate 4,5-dioxygenase, beta chain: BOH66_06355.
* 2,3-Dihydroxytoluene <=> 2-Hydroxy-6-keto-2,4-heptadienoate. 2,3-Dihydroxytoluene + Oxygen <=> 2-Hydroxy-6-keto-2,4-heptadienoate (R04089, EC 1.13.11.2). Catalysed by catechol 2,3-dioxygenase: BOH66_00765.
* 3-Cresol <=> 2,3-Dihydroxytoluene. 3-Cresol + Oxygen + NADPH + H+ <=> 2,3-Dihydroxytoluene + NADP+ + H2O (R03566, EC 1.14.13.7). Catalysed by phenol 2-monooxygenase (NADPH): BOH66_13300.
* 4-Cresol <=> 4-Hydroxybenzaldehyde. 4-Cresol + 4 Oxidized azurin + H2O <=> 4-Hydroxybenzaldehyde + 4 Reduced azurin + 4 H+ (R02675, EC 1.17.9.1). Catalysed by 4-cresol dehydrogenase (hydroxylating) flavoprotein subunit: BOH66_14985.
* D-Gluconic acid <=> 6-Phospho-D-gluconate. ATP + D-Gluconic acid <=> ADP + 6-Phospho-D-gluconate (R01737, EC 2.7.1.12). Catalysed by gluconokinase: BOH66_06880.
* L-Aspartate 4-semialdehyde <=> (2S,4S)-4-Hydroxy-2,3,4,5-tetrahydrodipicolinate. L-Aspartate 4-semialdehyde + Pyruvate <=> (2S,4S)-4-Hydroxy-2,3,4,5-tetrahydrodipicolinate + H2O (R10147, EC 4.3.3.7). Catalysed by 4-hydroxy-tetrahydrodipicolinate synthase: BOH66_11810.
* 2-Hydroxy-5-carboxymethylmuconate semialdehyde <=> 5-Carboxymethyl-2-hydroxymuconate. 2-Hydroxy-5-carboxymethylmuconate semialdehyde + NADP+ + H2O <=> 5-Carboxymethyl-2-hydroxymuconate + NADPH + H+ (R04419, EC 1.1.1.312). Catalysed by 2-hydroxy-4-carboxymuconate semialdehyde hemiacetal dehydrogenase: BOH66_06350.
* 2-Oxohept-3-enedioate <=> 2,4-Dihydroxyhept-2-enedioate. 2-Oxohept-3-enedioate + H2O <=> 2,4-Dihydroxyhept-2-enedioate (R04132, EC 4.2.1.-). Catalysed by 2-oxo-hept-3-ene-1,7-dioate hydratase: BOH66_13330.
* 3-Oxopimeloyl-CoA <=> Glutaryl-CoA. 3-Oxopimeloyl-CoA + CoA <=> Glutaryl-CoA + Acetyl-CoA (R05586, EC 2.3.1.16). Catalysed by acetyl-CoA acyltransferase: BOH66_02075, BOH66_09850.
* 5-Hydroxyisourate <=> 5-Hydroxy-2-oxo-4-ureido-2,5-dihydro-1H-imidazole-5-carboxylate. 5-Hydroxyisourate + H2O <=> 5-Hydroxy-2-oxo-4-ureido-2,5-dihydro-1H-imidazole-5-carboxylate (R06601, EC 3.5.2.17). Catalysed by 5-hydroxyisourate hydrolase: BOH66_00635.
* 5-Hydroxy-2-oxo-4-ureido-2,5-dihydro-1H-imidazole-5-carboxylate <=> (S)-Allantoin. 5-Hydroxy-2-oxo-4-ureido-2,5-dihydro-1H-imidazole-5-carboxylate <=> (S)-Allantoin + CO2 (R06604, EC 4.1.1.97). Catalysed by 2-oxo-4-hydroxy-4-carboxy-5-ureidoimidazoline decarboxylase: BOH66_00640.
* (S)-Allantoin <=> Allantoate. (S)-Allantoin + H2O <=> Allantoate (R02425, EC 3.5.2.5). Catalysed by allantoinase: BOH66_00665.
* Ammonia <=> L-Glutamine. ATP + L-Glutamate + Ammonia <=> ADP + Orthophosphate + L-Glutamine (R00253, EC 6.3.1.2). Catalysed by glutamine synthetase: BOH66_09700, BOH66_09710.
* Allantoate <=> (S)-Ureidoglycine. Allantoate + H2O <=> (S)-Ureidoglycine + Ammonia + CO2 (R02423, EC 3.5.3.9). Catalysed by allantoate deiminase: BOH66_00685.
* Urate <=> 5-Hydroxyisourate. Urate + NADH + H+ + Oxygen <=> 5-Hydroxyisourate + NAD+ + H2O (R09514, EC 1.14.13.113). Catalysed by FAD-dependent urate hydroxylase: BOH66_00630.
* Acrylic acid <=> Acrylamide. Acrylic acid + Ammonia <=> Acrylamide + H2O (R05551, EC 3.5.1.4). Catalysed by amidase: BOH66_00675, BOH66_01955, BOH66_13940.
* O-Succinyl-L-homoserine + Hydrogen sulfide <=> L-Homocysteine + Succinate (R01288, EC 2.5.1.48). Catalysed by cystathionine gamma-synthase: BOH66_03560.
* Thiosulfate <=> Sulfite. Thiosulfate + Cyanide ion <=> Sulfite + Thiocyanate (R01931, EC 2.8.1.1). Catalysed by thiosulfate/3-mercaptopyruvate sulfurtransferase: BOH66_03630; thiosulfate sulfurtransferase: BOH66_03280, BOH66_05480, BOH66_15545.
* Parapyruvate <=> Pyruvate. Parapyruvate <=> 2 Pyruvate (R00008, EC 4.1.3.17). Catalysed by 4-hydroxy-4-methyl-2-oxoglutarate aldolase: BOH66_06380.
* D-Glucose 1-phosphate <=> UDP-glucose. UTP + D-Glucose 1-phosphate <=> Diphosphate + UDP-glucose (R00289, EC 2.7.7.9). Catalysed by UTP--glucose-1-phosphate uridylyltransferase: BOH66_06070.
* UDP-glucose <=> UDP-glucuronate. UDP-glucose + H2O + 2 NAD+ <=> UDP-glucuronate + 2 NADH + 2 H+ (R00286, EC 1.1.1.22). Catalysed by UDPglucose 6-dehydrogenase: BOH66_13945.
* 4-Carboxy-4-hydroxy-2-oxoadipate <=> Pyruvate + Oxaloacetate. 4-Carboxy-4-hydroxy-2-oxoadipate <=> Oxaloacetate + Pyruvate (R00350, EC 4.1.3.17). Catalysed by 4-hydroxy-4-methyl-2-oxoglutarate aldolase: BOH66_06380.
* O-Phospho-L-serine <=> L-Serine. O-Phospho-L-serine + H2O <=> L-Serine + Orthophosphate (R00582, EC 3.1.3.3). Catalysed by phosphoserine phosphatase: BOH66_10560.
* Ethanol <=> Acetaldehyde. Ethanol + NAD+ <=> Acetaldehyde + NADH + H+ (R00754, EC 1.1.1.1). Catalysed by acetaldehyde dehydrogenase / alcohol dehydrogenase: BOH66_11210.
* D-Fructose 1-phosphate <=> Glycerone phosphate. D-Fructose 1-phosphate <=> Glycerone phosphate + D-Glyceraldehyde (R02568, EC 4.1.2.13). Catalysed by fructose-bisphosphate aldolase, class II: BOH66_07175.
* alpha-D-Glucose <=> beta-D-Glucose (R01602, EC 5.1.3.3). Catalysed by aldose 1-epimerase: BOH66_03100, BOH66_03640.
* beta-D-Glucose <=> beta-D-Glucose 6-phosphate. ATP + beta-D-Glucose <=> ADP + beta-D-Glucose 6-phosphate (R01600, EC 2.7.1.2). Catalysed by glucokinase: BOH66_11090.
* beta-D-Glucose <=> beta-D-Glucose 6-phosphate. Polyphosphate + beta-D-Glucose <=> Polyphosphate + beta-D-Glucose 6-phosphate (R02187, EC 2.7.1.63). Catalysed by polyphosphate glucokinase: BOH66_09690.
* alpha-D-Glucose <=> alpha-D-Glucose 6-phosphate. ATP + alpha-D-Glucose <=> ADP + alpha-D-Glucose 6-phosphate (R01786, EC 2.7.1.2). Catalysed by glucokinase: BOH66_11090.
* alpha-D-Glucose <=> alpha-D-Glucose 6-phosphate. Polyphosphate + alpha-D-Glucose <=> Polyphosphate + alpha-D-Glucose 6-phosphate (R02189, EC 2.7.1.63). Catalysed by polyphosphate glucokinase: BOH66_09690.
* D-Glucose 1-phosphate <=> alpha-D-Glucose 6-phosphate (R00959, EC 5.4.2.2). Catalysed by phosphoglucomutase: BOH66_02370.
* Butanal <=> Butanoyl-CoA. Butanal + CoA + NAD+ <=> Butanoyl-CoA + NADH + H+ (R01172, EC 1.2.1.10). Catalysed by acetaldehyde dehydrogenase / alcohol dehydrogenase: BOH66_11210.
* myo-Inositol <=> 2,4,6/3,5-Pentahydroxycyclohexanone. myo-Inositol + NAD+ <=> 2,4,6/3,5-Pentahydroxycyclohexanone + NADH + H+ (R01183, EC 1.1.1.18). Catalysed by myo-inositol 2-dehydrogenase / D-chiro-inositol 1-dehydrogenase: BOH66_06345.
* Benzoyl phosphate <=> Benzoate. Benzoyl phosphate + H2O <=> Benzoate + Orthophosphate (R01421, EC 3.6.1.7). Catalysed by acylphosphatase: BOH66_04565.
* Pyridoxamine <=> Pyridoxal. Pyridoxamine + H2O + Oxygen <=> Pyridoxal + Ammonia + Hydrogen peroxide (R01710, EC 1.4.3.5). Catalysed by pyridoxamine 5'-phosphate oxidase: BOH66_09570.
* Pyridoxine <=> Pyridoxal. Pyridoxine + Oxygen <=> Pyridoxal + Hydrogen peroxide (R01711, EC 1.4.3.5). Catalysed by pyridoxamine 5'-phosphate oxidase: BOH66_09570.
* L-Homoserine <=> O-Phospho-L-homoserine. ATP + L-Homoserine <=> ADP + O-Phospho-L-homoserine (R01771, EC 2.7.1.39). Catalysed by homoserine kinase: BOH66_12345.
* O-Phospho-L-homoserine <=> L-Threonine. O-Phospho-L-homoserine + H2O <=> L-Threonine + Orthophosphate (R01466, EC 4.2.3.1). Catalysed by threonine synthase: BOH66_12350.
* L-Threonine <=> Glycine. L-Threonine <=> Glycine + Acetaldehyde (R00751, EC 4.1.2.48). Catalysed by threonine aldolase: BOH66_14475.
* L-Homoserine <=> L-Aspartate 4-semialdehyde. L-Homoserine + NAD+ <=> L-Aspartate 4-semialdehyde + NADH + H+ (R01773, EC 1.1.1.3). Catalysed by homoserine dehydrogenase: BOH66_12355.
* L-Homoserine <=> L-Aspartate 4-semialdehyde. L-Homoserine + NADP+ <=> L-Aspartate 4-semialdehyde + NADPH + H+ (R01775, EC 1.1.1.3). Catalysed by homoserine dehydrogenase: BOH66_12355.
* L-Homoserine <=> O-Succinyl-L-homoserine. Succinyl-CoA + L-Homoserine <=> CoA + O-Succinyl-L-homoserine (R01777, EC 2.3.1.46). Catalysed by homoserine O-acetyltransferase/O-succinyltransferase: BOH66_12565.
* Androstenedione <=> Androsta-1,4-diene-3,17-dione. Androstenedione + Acceptor <=> Androsta-1,4-diene-3,17-dione + Reduced acceptor (R09884, EC 1.3.99.4). Catalysed by 3-oxosteroid 1-dehydrogenase: BOH66_06275.
* L-Rhamnose <=> L-Rhamnulose (R02437, EC 5.3.1.14). Catalysed by L-rhamnose isomerase / sugar isomerase: BOH66_02215.
* L-Rhamnulose <=> L-Rhamnulose 1-phosphate. ATP + L-Rhamnulose <=> ADP + L-Rhamnulose 1-phosphate (R03014, EC 2.7.1.5). Catalysed by rhamnulokinase: BOH66_02205.
* (S)-Lactate <=> Pyruvate. (S)-Lactate + NAD+ <=> Pyruvate + NADH + H+ (R00703, EC 1.1.1.27). Catalysed by L-lactate dehydrogenase: BOH66_15070.
* 2,4-Diketo-3-deoxy-L-fuconate <=> (S)-Lactate. 2,4-Diketo-3-deoxy-L-fuconate + H2O <=> (S)-Lactate + Pyruvate (R10691, EC 3.7.1.26). Catalysed by 2,4-didehydro-3-deoxy-L-rhamnonate hydrolase: BOH66_14970.
* N-Succinyl-LL-2,6-diaminoheptanedioate <=> LL-2,6-Diaminoheptanedioate. N-Succinyl-LL-2,6-diaminoheptanedioate + H2O <=> Succinate + LL-2,6-Diaminoheptanedioate (R02734, EC 3.5.1.18). Catalysed by succinyl-diaminopimelate desuccinylase: BOH66_07425.
* LL-2,6-Diaminoheptanedioate <=> meso-2,6-Diaminoheptanedioate (R02735, EC 5.1.1.7). Catalysed by diaminopimelate epimerase: BOH66_11750.
* meso-2,6-Diaminoheptanedioate <=> L-Lysine. meso-2,6-Diaminoheptanedioate <=> L-Lysine + CO2 (R00451, EC 4.1.1.20). Catalysed by diaminopimelate decarboxylase: BOH66_12360.
* D-Fructose <=> D-Fructose 1-phosphate. Protein N(pi)-phospho-L-histidine + D-Fructose <=> Protein histidine + D-Fructose 1-phosphate (R03232, EC 2.7.1.202). Catalysed by fructose PTS system EIIBC or EIIC component: BOH66_08605.
* D-Allose 6-phosphate <=> D-Allulose 6-phosphate (R09030, EC 5.3.1.6). Catalysed by ribose 5-phosphate isomerase B: BOH66_09140.
* 7-Methyl-3-oxo-6-octenoyl-CoA <=> 5-Methylhex-4-enoyl-CoA + Acetyl-CoA. 7-Methyl-3-oxo-6-octenoyl-CoA + CoA <=> 5-Methylhex-4-enoyl-CoA + Acetyl-CoA (R08091, EC 2.3.1.16). Catalysed by acetyl-CoA acyltransferase: BOH66_02075, BOH66_09850.
* (2E)-5-Methylhexa-2,4-dienoyl-CoA <=> 3-Hydroxy-5-methylhex-4-enoyl-CoA. (2E)-5-Methylhexa-2,4-dienoyl-CoA + H2O <=> 3-Hydroxy-5-methylhex-4-enoyl-CoA (R08093, EC 4.2.1.17). Catalysed by enoyl-CoA hydratase: BOH66_02080.
* 5-Methyl-3-oxo-4-hexenoyl-CoA <=> 3-Methylcrotonyl-CoA. 5-Methyl-3-oxo-4-hexenoyl-CoA + CoA <=> 3-Methylcrotonyl-CoA + Acetyl-CoA (R08095, EC 2.3.1.16). Catalysed by acetyl-CoA acyltransferase: BOH66_02075, BOH66_09850.
* O-Phospho-L-serine <=> 3-Phosphonooxypyruvate. O-Phospho-L-serine + 2-Oxoglutarate <=> 3-Phosphonooxypyruvate + L-Glutamate (R04173, EC 2.6.1.52). Catalysed by phosphoserine aminotransferase: BOH66_05730.
* 2,3,4,5-Tetrahydrodipicolinate <=> (2S,4S)-4-Hydroxy-2,3,4,5-tetrahydrodipicolinate. 2,3,4,5-Tetrahydrodipicolinate + NAD+ + H2O <=> (2S,4S)-4-Hydroxy-2,3,4,5-tetrahydrodipicolinate + NADH + H+ (R04198, EC 1.17.1.8). Catalysed by 4-hydroxy-tetrahydrodipicolinate reductase: BOH66_11855.
* 2,3,4,5-Tetrahydrodipicolinate <=> (2S,4S)-4-Hydroxy-2,3,4,5-tetrahydrodipicolinate. 2,3,4,5-Tetrahydrodipicolinate + NADP+ + H2O <=> (2S,4S)-4-Hydroxy-2,3,4,5-tetrahydrodipicolinate + NADPH + H+ (R04199, EC 1.17.1.8). Catalysed by 4-hydroxy-tetrahydrodipicolinate reductase: BOH66_11855.
* 2-Hydroxy-2-hydropyrone-4,6-dicarboxylate <=> 2-Pyrone-4,6-dicarboxylate. 2-Hydroxy-2-hydropyrone-4,6-dicarboxylate + NAD+ <=> 2-Pyrone-4,6-dicarboxylate + NADH + H+ (R04278, EC 1.1.1.312). Catalysed by 2-hydroxy-4-carboxymuconate semialdehyde hemiacetal dehydrogenase: BOH66_06350.
* 2-Pyrone-4,6-dicarboxylate <=> (1E)-4-Oxobut-1-ene-1,2,4-tricarboxylate. 2-Pyrone-4,6-dicarboxylate + H2O <=> (1E)-4-Oxobut-1-ene-1,2,4-tricarboxylate (R04277, EC 3.1.1.57). Catalysed by 2-pyrone-4,6-dicarboxylate lactonase: BOH66_06365.
* 2-Hydroxy-2-hydropyrone-4,6-dicarboxylate <=> 2-Pyrone-4,6-dicarboxylate. 2-Hydroxy-2-hydropyrone-4,6-dicarboxylate + NADP+ <=> 2-Pyrone-4,6-dicarboxylate + NADPH + H+ (R04279, EC 1.1.1.312). Catalysed by 2-hydroxy-4-carboxymuconate semialdehyde hemiacetal dehydrogenase: BOH66_06350.
* 2,3,4,5-Tetrahydrodipicolinate <=> N-Succinyl-2-L-amino-6-oxoheptanedioate. Succinyl-CoA + 2,3,4,5-Tetrahydrodipicolinate + H2O <=> CoA + N-Succinyl-2-L-amino-6-oxoheptanedioate (R04365, EC 2.3.1.117). Catalysed by 2,3,4,5-tetrahydropyridine-2,6-dicarboxylate N-succinyltransferase: BOH66_07420.
* N-Succinyl-LL-2,6-diaminoheptanedioate <=> N-Succinyl-2-L-amino-6-oxoheptanedioate. N-Succinyl-LL-2,6-diaminoheptanedioate + 2-Oxoglutarate <=> N-Succinyl-2-L-amino-6-oxoheptanedioate + L-Glutamate (R04475, EC 2.6.1.17). Catalysed by acetylornithine/N-succinyldiaminopimelate aminotransferase: BOH66_11605; N-succinyldiaminopimelate aminotransferase: BOH66_07615.
* 4-Carboxy-4-hydroxy-2-oxoadipate <=> (1E,3E)-4-Hydroxybuta-1,3-diene-1,2,4-tricarboxylate. 4-Carboxy-4-hydroxy-2-oxoadipate <=> (1E)-4-Oxobut-1-ene-1,2,4-tricarboxylate + H2O (R04478, EC 4.2.1.83). Catalysed by 4-oxalmesaconate hydratase: BOH66_06370.
* (1E,3E)-4-Hydroxybuta-1,3-diene-1,2,4-tricarboxylate <=> (1E)-4-Oxobut-1-ene-1,2,4-tricarboxylate. (1E)-4-Oxobut-1-ene-1,2,4-tricarboxylate <=> (1E,3E)-4-Hydroxybuta-1,3-diene-1,2,4-tricarboxylate (R07839, EC 5.3.2.8). Catalysed by 4-oxalomesaconate tautomerase: BOH66_06375.
* 3-Sulfocatechol <=> 2-Hydroxymuconate. 3-Sulfocatechol + Oxygen + H2O <=> 2-Hydroxymuconate + Sulfite (R07795, EC 1.13.11.2). Catalysed by catechol 2,3-dioxygenase: BOH66_00765.
* trans-3-Chloro-2-propene-1-ol <=> trans-3-Chloroallyl aldehyde. trans-3-Chloro-2-propene-1-ol + NAD+ <=> trans-3-Chloroallyl aldehyde + NADH + H+ (R05233, EC 1.1.1.1). Catalysed by acetaldehyde dehydrogenase / alcohol dehydrogenase: BOH66_11210.
* cis-3-Chloro-2-propene-1-ol <=> cis-3-Chloroallyl aldehyde. cis-3-Chloro-2-propene-1-ol + NAD+ <=> cis-3-Chloroallyl aldehyde + NADH + H+ (R05234, EC 1.1.1.1). Catalysed by acetaldehyde dehydrogenase / alcohol dehydrogenase: BOH66_11210.
* 3-Vinylcatechol <=> 2-Hydroxy-6-oxoocta-2,4,7-trienoate. 3-Vinylcatechol + Oxygen <=> 2-Hydroxy-6-oxoocta-2,4,7-trienoate (R05404, EC 1.13.11.2). Catalysed by catechol 2,3-dioxygenase: BOH66_00765.
* Benzoylacetyl-CoA <=> Benzoyl-CoA. Benzoylacetyl-CoA + CoA <=> Benzoyl-CoA + Acetyl-CoA (R05506, EC 2.3.1.16). Catalysed by acetyl-CoA acyltransferase: BOH66_02075, BOH66_09850.
* 3-(3-Hydroxyphenyl)propanoic acid <=> 3-(2,3-Dihydroxyphenyl)propanoate. 3-(3-Hydroxyphenyl)propanoic acid + Oxygen + NADH + H+ <=> 3-(2,3-Dihydroxyphenyl)propanoate + H2O + NAD+ (R06786, EC 1.14.13.127). Catalysed by 3-(3-hydroxy-phenyl)propionate hydroxylase: BOH66_14960.
* Phenylpropanoate <=> cis-3-(Carboxy-ethyl)-3,5-cyclo-hexadiene-1,2-diol. Phenylpropanoate + Oxygen + NADH + H+ <=> cis-3-(Carboxy-ethyl)-3,5-cyclo-hexadiene-1,2-diol + NAD+ (R06782, EC 1.14.12.19). Catalysed by 3-phenylpropionate/trans-cinnamate dioxygenase ferredoxin component: BOH66_10675.
* 4-Chlorocatechol <=> 5-Chloro-2-hydroxymuconic semialdehyde. 4-Chlorocatechol + Oxygen <=> 5-Chloro-2-hydroxymuconic semialdehyde (R05406, EC 1.13.11.2). Catalysed by catechol 2,3-dioxygenase: BOH66_00765.
* Lactoyl-CoA <=> (S)-Lactate. Lactoyl-CoA + Acetate <=> (S)-Lactate + Acetyl-CoA (R05508, EC 2.8.3.1). Catalysed by propionate CoA-transferase: BOH66_06255.
* 1-Hydroxymethylnaphthalene <=> 1-Naphthaldehyde. 1-Hydroxymethylnaphthalene + NAD+ <=> 1-Naphthaldehyde + NADH + H+ (R06917, EC 1.1.1.1). Catalysed by acetaldehyde dehydrogenase / alcohol dehydrogenase: BOH66_11210.
* (2-Naphthyl)methanol <=> 2-Naphthaldehyde. (2-Naphthyl)methanol + NAD+ <=> 2-Naphthaldehyde + NADH + H+ (R06927, EC 1.1.1.1). Catalysed by acetaldehyde dehydrogenase / alcohol dehydrogenase: BOH66_11210.
* 2-Phenylacetamide <=> Phenylacetic acid. 2-Phenylacetamide + H2O <=> Phenylacetic acid + Ammonia (R02540, EC 3.5.1.4). Catalysed by amidase: BOH66_00675, BOH66_01955, BOH66_13940.
* Benzamide <=> Benzoate. Benzamide + H2O <=> Benzoate + Ammonia (R05590, EC 3.5.1.4). Catalysed by amidase: BOH66_00675, BOH66_01955, BOH66_13940.
* Links (R)-(+)-Citronellal and Citronellate. (R)-(+)-Citronellal + NAD+ + H2O <=> Citronellate + NADH + H+ (R08087, EC 1.2.1.-). Catalysed by citronellol/citronellal dehydrogenase: BOH66_01855.
* Links (S)-(-)-Citronellal and Citronellate. (S)-(-)-Citronellal + NAD+ + H2O <=> Citronellate + NADH + H+ (R08096, EC 1.2.1.-). Catalysed by citronellol/citronellal dehydrogenase: BOH66_01855.
* 3-O-Methylgallate <=> 2-Pyrone-4,6-dicarboxylate. 3-O-Methylgallate + Oxygen <=> 2-Pyrone-4,6-dicarboxylate + Methanol (R04280, EC 1.13.11.8). Catalysed by protocatechuate 4,5-dioxygenase, alpha chain: BOH66_06360; protocatechuate 4,5-dioxygenase, beta chain: BOH66_06355.
* Gallate <=> (1E)-4-Oxobut-1-ene-1,2,4-tricarboxylate. Gallate + Oxygen <=> (1E)-4-Oxobut-1-ene-1,2,4-tricarboxylate (R09565, EC 1.13.11.8). Catalysed by protocatechuate 4,5-dioxygenase, alpha chain: BOH66_06360; protocatechuate 4,5-dioxygenase, beta chain: BOH66_06355.
* 3-O-Methylgallate <=> 4-Carboxy-2-hydroxy-6-methoxy-6-oxohexa-2,4-dienoate. 3-O-Methylgallate + Oxygen <=> 4-Carboxy-2-hydroxy-6-methoxy-6-oxohexa-2,4-dienoate (R09272, EC 1.13.11.8). Catalysed by protocatechuate 4,5-dioxygenase, alpha chain: BOH66_06360; protocatechuate 4,5-dioxygenase, beta chain: BOH66_06355.
* 1D-chiro-Inositol <=> 1-Keto-D-chiro-inositol. 1D-chiro-Inositol + NAD+ <=> 1-Keto-D-chiro-inositol + NADH + H+ (R09951, EC 1.1.1.369). Catalysed by myo-inositol 2-dehydrogenase / D-chiro-inositol 1-dehydrogenase: BOH66_06345.
* scyllo-Inositol <=> 2,4,6/3,5-Pentahydroxycyclohexanone. scyllo-Inositol + NADP+ <=> 2,4,6/3,5-Pentahydroxycyclohexanone + NADPH + H+ (R09954, EC 1.1.1.-). Catalysed by scyllo-inositol 2-dehydrogenase (NADP+): BOH66_00820.
* Links beta-Citronellol and (R)-(+)-Citronellal. beta-Citronellol + NAD+ <=> (R)-(+)-Citronellal + NADH + H+ (R10125, EC 1.1.1.-). Catalysed by citronellol/citronellal dehydrogenase: BOH66_01855.
* Links (-)-Citronellol and (S)-(-)-Citronellal. (-)-Citronellol + NAD+ <=> (S)-(-)-Citronellal + NADH + H+ (R10126, EC 1.1.1.-). Catalysed by citronellol/citronellal dehydrogenase: BOH66_01855.
* Methanesulfonic acid <=> Sulfite. Methanesulfonic acid + Reduced FMN + Oxygen <=> FMN + Sulfite + H2O + Formaldehyde (R10206, EC 1.14.14.34, 1.14.14.5). Catalysed by FMN reductase: BOH66_11930.
* 2,4-Dimethylphenol <=> 4-Hydroxy-3-methylbenzaldehyde. 2,4-Dimethylphenol + 4 Oxidized azurin + H2O <=> 4-Hydroxy-3-methylbenzaldehyde + 4 Reduced azurin + 4 H+ (R11194, EC 1.17.9.1). Catalysed by 4-cresol dehydrogenase (hydroxylating) flavoprotein subunit: BOH66_14985.
* 3,24-Dioxocholest-4-en-26-oyl-CoA <=> 3-Oxochol-4-en-24-oyl-CoA. 3,24-Dioxocholest-4-en-26-oyl-CoA + CoA <=> 3-Oxochol-4-en-24-oyl-CoA + Propanoyl-CoA (R13467, EC 2.3.1.16). Catalysed by acetyl-CoA acyltransferase: BOH66_02075, BOH66_09850.
* 3,22-Dioxochol-4-en-24-oyl-CoA <=> 3-Oxopregnene-20-carboxyl-CoA. 3,22-Dioxochol-4-en-24-oyl-CoA + CoA <=> 3-Oxopregnene-20-carboxyl-CoA + Acetyl-CoA (R13471, EC 2.3.1.16). Catalysed by acetyl-CoA acyltransferase: BOH66_02075, BOH66_09850.
* 3-[(3aS,4S,5R,7aS)-5-Hydroxy-7a-methyl-1-oxooctahydro-1H-inden-4-yl]-3-oxopropanoyl-CoA <=> (3aS,4S,5R,7aS)-5-Hydroxy-7a-methyl-1-oxooctahydro-1H-indene-4-carboxyl-CoA + Acetyl-CoA. 3-[(3aS,4S,5R,7aS)-5-Hydroxy-7a-methyl-1-oxooctahydro-1H-inden-4-yl]-3-oxopropanoyl-CoA + CoA <=> (3aS,4S,5R,7aS)-5-Hydroxy-7a-methyl-1-oxooctahydro-1H-indene-4-carboxyl-CoA + Acetyl-CoA (R13479, EC 2.3.1.16). Catalysed by acetyl-CoA acyltransferase: BOH66_02075, BOH66_09850.
* 9-Carboxy-6-methyl-3,7-dioxononanoyl-CoA <=> 7-Carboxy-4-methyl-5-oxoheptanoyl-CoA. 9-Carboxy-6-methyl-3,7-dioxononanoyl-CoA + CoA <=> 7-Carboxy-4-methyl-5-oxoheptanoyl-CoA + Acetyl-CoA (R13483, EC 2.3.1.16). Catalysed by acetyl-CoA acyltransferase: BOH66_02075, BOH66_09850.

## Modules complete in this genome
* Pentose phosphate pathway (Pentose phosphate cycle) (M00004)
* Pentose phosphate pathway, oxidative phase, glucose-6P => ribulose-5P (M00006)
* Pentose phosphate pathway, non-oxidative phase, fructose-6P => ribose-5P (M00007)
* Phosphate acetyltransferase-acetate kinase pathway, acetyl-CoA => acetate (M00579)
* CAM (Crassulacean acid metabolism), dark (M00168)
* Methylcitrate cycle (M00982)
